# Quorum sensing - Burkholderia thailandensis 2003015869
KEGG pathway btha02024
Organism: Burkholderia thailandensis 2003015869 (Prokaryotes > Bacteria > Betaproteobacteria > Burkholderia)
The steps and any description are KEGG's general ones. This genome's genes are matched to them by orthology.
Class: Cellular Processes > Cellular community - prokaryotes

Interactions and regulation (reference wiring, genes placed by orthology):
* DR62_3485 [rhlI]/DR62_3739 [rhlI] is linked to DR62_3487 [solR]/DR62_4128 [solR] via N-Octanoyl-L-homoserine lactone.
* DR62_3487 [solR]/DR62_4128 [solR] induces expression of DR62_3485 [rhlI]/DR62_3739 [rhlI], DR62_5758 [cciI] and DR62_5759 [cciR].
* DR62_3487 [solR]/DR62_4128 [solR] acts indirectly on DR62_5770 [zmpA] and DR62_4309 [zmpB].
* DR62_5758 [cciI] is linked to DR62_5759 [cciR] via N-Hexanoyl-L-homoserine lactone.
* DR62_5759 [cciR] represses expression of DR62_3485 [rhlI]/DR62_3739 [rhlI], DR62_5758 [cciI] and DR62_5759 [cciR].
* DR62_5759 [cciR] acts indirectly on DR62_5770 [zmpA] and DR62_4309 [zmpB].
* DR62_1944 [crp] induces expression of DR62_1886 [zur].
* DR62_3487 [solR]/DR62_4128 [solR] induces expression of DR62_2378 [qsmR].
* DR62_2378 [qsmR] induces expression of DR62_1074 [flhC] and DR62_1075 [flhD]/DR62_498 [flhD].

Genes:
* DR62_2707: Fe-S cluster assembly protein HesB [K03666]
* DR62_2997: protein hfq [K03666]
* DR62_778: anthranilate synthase component I [K01657; EC 4.1.3.27]
* DR62_779: anthranilate synthase subunit II [K01658; EC 4.1.3.27]
* DR62_4387: beta-lactamase [K20257; EC 3.1.2.32]
* DR62_3485: acyl-homoserine-lactone synthase [K13061; EC 2.3.1.184]
* DR62_3739: N-acylhomoserine lactone synthase [K13061; EC 2.3.1.184]
* DR62_3894: MFS transporter [K18100; EC 2.4.1.-]
* DR62_4337: MFS transporter [K18100; EC 2.4.1.-]
* DR62_07445: glycosyl transferase family 1 [K18101; EC 2.4.1.-]
* DR62_4336: glycosyl transferase family 1 [K18101; EC 2.4.1.-]
* DR62_07440: rhamnosyltransferase [K12990; EC 2.4.1.-]
* DR62_4334: rhamnosyltransferase [K12990; EC 2.4.1.-]
* DR62_4292: LasA protease [K08642; EC 3.4.24.-]
* DR62_3844: phospho-2-dehydro-3-deoxyheptonate aldolase [K01626; EC 2.5.1.54]
* DR62_572: phospho-2-dehydro-3-deoxyheptonate aldolase [K01626; EC 2.5.1.54]
* DR62_1075: transcriptional regulator [K02403]
* DR62_498: transcriptional regulator [K02403]
* DR62_1074: transcriptional regulator [K02402]
* DR62_2277: Fis family transcriptional regulator [K07667]
* DR62_2412: ABC transporter substrate-binding protein [K02055]
* DR62_5600: spermidine/putrescine ABC transporter substrate-binding protein [K02055]
* DR62_2409: ABC transporter permease [K02053]
* DR62_2411: ABC transporter permease [K02053]
* DR62_5602: polyamine ABC transporter permease [K02053]
* DR62_5601: polyamine ABC transporter substrate-binding protein [K02054]
* DR62_2408: ABC transporter ATP-binding protein [K02052]
* DR62_5599: spermidine/putrescine ABC transporter ATPase [K02052]
* DR62_1047: branched-chain amino acid ABC transporter substrate-binding protein [K01999]
* DR62_1144: amino acid ABC transporter substrate-binding protein [K01999]
* DR62_1168: branched-chain amino acid ABC transporter substrate-binding protein [K01999]
* DR62_1169: hypothetical protein [K01999]
* DR62_1172: ABC transporter permease [K01999]
* DR62_1238: branched-chain amino acid ABC transporter substrate-binding protein [K01999]
* DR62_2307: ABC transporter permease [K01999]
* DR62_3997: amino acid ABC transporter substrate-binding protein [K01999]
* DR62_4045: branched-chain amino acid ABC transporter substrate-binding protein [K01999]
* DR62_4297: leucine ABC transporter substrate-binding protein [K01999]
* DR62_93: amino acid ABC transporter substrate-binding protein [K01999]
* DR62_1167: ABC transporter permease [K01997]
* DR62_1171: ABC transporter permease [K01997]
* DR62_1237: branched-chain amino acid ABC transporter permease [K01997]
* DR62_1982: ABC transporter permease [K01997]
* DR62_2591: ABC transporter permease [K01997]
* DR62_4296: branched-chain amino acid transporter permease subunit LivH [K01997]
* DR62_1166: hypothetical protein [K01995]
* DR62_1170: ABC transporter permease [K01998]
* DR62_1236: ABC transporter permease [K01998]
* DR62_1983: ABC transporter ATP-binding protein [K01998]
* DR62_2592: branched-chain amino acid ABC transporter permease [K01995]
* livM (DR62_4295): leucine/isoleucine/valine transporter permease subunit [K01998]
* DR62_1174: amino acid ABC transporter ATP-binding protein [K01995]
* DR62_1235: branched-chain amino acid ABC transporter ATP-binding protein [K01995]
* DR62_1984: ABC transporter [K01995]
* livG (DR62_4294): leucine/isoleucine/valine transporter ATP-binding subunit [K01995]
* DR62_1165: metal-dependent hydrolase [K01996]
* DR62_1173: histidinol dehydrogenase [K01996]
* DR62_1234: branched-chain amino acid ABC transporter ATP-binding protein [K01996]
* DR62_1985: ABC transporter ATP-binding protein [K01996]
* DR62_2593: ABC transporter [K01996]
* livF (DR62_4293): leucine/isoleucine/valine transporter ATP-binding subunit [K01996]
* DR62_3487: LuxR family transcriptional regulator [K19666]
* DR62_4128: LuxR family transcriptional regulator [K19666]
* DR62_5758: N-acyl homoserine lactone synthase [K20250; EC 2.3.1.184]
* DR62_5759: LuxR family transcriptional regulator [K19731]
* DR62_5770: peptidase M4 [K20273]
* DR62_4309: peptidase [K20274]
* DR62_1925: AMP-binding protein [K01897; EC 6.2.1.3]
* DR62_2710: long-chain fatty acid--CoA ligase [K01897; EC 6.2.1.3]
* DR62_5202: AMP-binding acetyl-CoA synthetase [K01897; EC 6.2.1.3]
* DR62_759: long-chain fatty acid--CoA ligase [K01897; EC 6.2.1.3]
* DR62_1944: Crp/Fnr family transcriptional regulator [K10914]
* DR62_1886: Fur family transcriptional regulator [K09823]
* DR62_2378: IclR family transcriptional regulator [K20329]
* DR62_3484: GTP cyclohydrolase [K01497; EC 3.5.4.25]
* DR62_3682: GTP cyclohydrolase [K01497; EC 3.5.4.25]
* DR62_3683: WD repeat-containing protein [K20332]
* DR62_3685: serine/threonine protein kinase [K20333]
* DR62_328: diaminohydroxyphosphoribosylaminopyrimidine deaminase [K11752; EC 3.5.4.26, 1.1.1.193]
* DR62_3686: riboflavin biosynthesis protein RibD [K11752; EC 3.5.4.26, 1.1.1.193]
* DR62_3679: hemolysin secretion protein D [K18306]
* DR62_3680: acriflavine resistance protein B [K18307]
* DR62_1207: RND transporter [K18139]
* DR62_1470: RND transporter [K18139]
* DR62_1877: multidrug transporter [K18139]
* DR62_2619: RND transporter [K18139]
* DR62_2681: MarR family transcriptional regulator [K18139]
* DR62_2793: multidrug transporter [K18139]
* DR62_3681: multidrug transporter [K18139]
* DR62_4245: RND transporter [K18139]
* DR62_5350: RND transporter [K18139]
* DR62_4736: peptide ABC transporter substrate-binding protein [K15580]
* oppB (DR62_4735): oligopeptide transporter permease [K15581]
* DR62_4734: peptide ABC transporter permease [K15582]
* oppD (DR62_4733): oligopeptide transporter ATP-binding component [K15583]
* DR62_4732: peptide ABC transporter ATP-binding protein [K10823]
* DR62_3554: ABC transporter substrate-binding protein [K02035]
* DR62_3553: peptide ABC transporter permease [K02033]
* DR62_3552: D-ala-D-ala transporter subunit [K02034]
* DR62_3551: peptide ABC transporter ATP-binding protein [K02031]
* DR62_3550: ABC transporter [K02032]
* DR62_1267: insertase [K03217]
* DR62_3578: peptidase [K14645; EC 3.4.21.-]
* DR62_5291: peptidase [K14645; EC 3.4.21.-]
* DR62_987: preprotein translocase subunit SecE [K03073]
* DR62_2312: preprotein translocase subunit SecG [K03075]
* secY (DR62_953): preprotein translocase subunit SecY [K03076]
* DR62_590: preprotein translocase subunit YajC [K03210]
* secA (DR62_736): preprotein translocase subunit SecA [K03070; EC 7.4.2.8]
* DR62_1661: cell division protein FtsY [K03110]
* DR62_1613: preprotein translocase subunit SecB [K03071]
* DR62_714: signal recognition particle [K03106; EC 3.6.5.4]
* DR62_1511: phospholipase C [K01114; EC 3.1.4.3]
* DR62_3863: phosphoesterase [K01114; EC 3.1.4.3]
* DR62_4086: phospholipase C [K01114; EC 3.1.4.3]
* DR62_5006: phospholipase C [K01114; EC 3.1.4.3]
* DR62_92: phospholipase C [K01114; EC 3.1.4.3]
